# Cardiolipin Biosynthesis CL(10:0/a-13:0/15:0/i-24:0) (SMP0179210, PW180902)

Organism: Homo sapiens
Category: Metabolic

## Description
Cardiolipin (CL) is an important component of the inner mitochondrial membrane where it constitutes about 20% of the total lipid composition. It is essential for the optimal function of numerous enzymes that are involved in mitochondrial energy metabolism (Wikipedia). Cardiolipin biosynthesis occurs mainly in the mitochondria, but there also exists an alternative synthesis route for CDP-diacylglycerol that takes place in the endoplasmic reticulum. This second route may supplement this pathway. All membrane-localized enzymes are coloured dark green in the image. First, dihydroxyacetone phosphate (or glycerone phosphate) from glycolysis is used by the cytosolic enzyme glycerol-3-phosphate dehydrogenase [NAD(+)] to synthesize sn-glycerol 3-phosphate. Second, the mitochondrial outer membrane enzyme glycerol-3-phosphate acyltransferase esterifies an acyl-group to the sn-1 position of sn-glycerol 3-phosphate to form 1-acyl-sn-glycerol 3-phosphate (lysophosphatidic acid or LPA). Third, the enzyme 1-acyl-sn-glycerol-3-phosphate acyltransferase converts LPA into phosphatidic acid (PA or 1,2-diacyl-sn-glycerol 3-phosphate) by esterifying an acyl-group to the sn-2 position of the glycerol backbone. PA is then transferred to the inner mitochondrial membrane to continue cardiolipin synthesis. Fourth, magnesium-dependent phosphatidate cytidylyltransferase catalyzes the conversion of PA into CDP-diacylglycerol. Fifth, CDP-diacylglycerol--glycerol-3-phosphate 3-phosphatidyltransferase synthesizes phosphatidylglycerophosphate (PGP). Sixth, phosphatidylglycerophosphatase and protein-tyrosine phosphatase dephosphorylates PGP to form phosphatidylglycerol (PG). Last, cardiolipin synthase catalyzes the synthesis of cardiolipin by transferring a phosphatidyl group from a second CDP-diacylglycerol to PG. It requires a divalent metal cation cofactor.

## Reactions among these elements
1. Dihydroxyacetone phosphate + NADH => Glycerol 3-phosphate + NAD; catalysed by Glycerol-3-phosphate dehydrogenase [NAD(+)], cytoplasmic (GPD1)
2. Decanoyl-CoA + Glycerol 3-phosphate => Coenzyme A + LysoPA(10:0/0:0); catalysed by Glycerol-3-phosphate acyltransferase (GPAM), glycerol-3-phosphate acyltransferase
3. LysoPA(10:0/0:0) + Anteisotridecanoyl-CoA => Coenzyme A + PA(10:0/a-13:0); catalysed by 1-Acyl-sn-glycerol-3-phosphate acyltransferase epsilon

## Proteins
Glycerol-3-phosphate dehydrogenase [NAD(+)], cytoplasmic (GPD1, P21695); 1-Acyl-sn-glycerol-3-phosphate acyltransferase epsilon (AGPAT5, Q9NUQ2); Phosphatidate cytidylyltransferase 2 (CDS2, O95674); CDP-diacylglycerol--glycerol-3-phosphate 3-phosphatidyltransferase, mitochondrial (PGS1, Q32NB8); Phosphatidylglycerophosphatase and protein-tyrosine phosphatase 1 (PTPMT1, Q8WUK0); Cardiolipin synthase (CRLS1, Q9UJA2); Glycerol-3-phosphate acyltransferase

## Genes in the diagram
GPAM

## Metabolites
Anteisotridecanoyl-CoA; Coenzyme A; Cytidine monophosphate; Cytidine triphosphate; Decanoyl-CoA; Dihydroxyacetone phosphate; Glycerol 3-phosphate; Hydrogen Ion; LysoPA(10:0/0:0); NAD; NADH; PA(10:0/a-13:0); PG(16:0/16:0); Phosphate; Pyrophosphate; Water

## References
PMID 16678169, PMID 21173190, PMID 22409430, PMID 18238778, PMID 16460752, PMID 24549054, PMID 7772607, PMID 14702039, PMID 17974005